One subsystem of KBase model GCF_001542565.1, a genome-scale metabolic model of [Arthrobacter] sp. ATCC 21022: 11 reactions and 13 genes.
The model file names no subsystems; reactions are grouped by the subsystem or pathway that their identifiers have in BiGG, VMH, KEGG or MetaCyc, so a group may be only a fragment of its pathway.

1. N-Ribosylnicotinamide:orthophosphate ribosyltransferase, EC 2.4.2.1
   Phosphate + N-Ribosylnicotinamide ⇌ H+ + Nicotinamide + Ribose 1-phosphate  (cytosol)
   Genes: AUT26_RS06120

2. Nicotinamide amidohydrolase, EC 3.5.1.19, 3.5.1.4
   H2O + Nicotinamide → NH3 + Niacin  (cytosol)
   Genes: AUT26_RS19450 and AUT26_RS12675

3. Nicotinate D-ribonucleoside:orthophosphate ribosyltransferase, EC 2.4.2.1
   Phosphate + Nicotinate D-ribonucleoside ⇌ H+ + Niacin + Ribose 1-phosphate  (cytosol)
   Genes: AUT26_RS06120

4. Nicotinate D-ribonucleotide:diphosphate phosphoribosyltransferase, EC 2.4.2.11
   PPi + Nicotinate ribonucleotide ⇌ PRPP + Niacin  (cytosol)
   Genes: AUT26_RS12670

5. Nicotinate-nucleotide:pyrophosphate phosphoribosyltransferase (carboxylating), EC 2.4.2.19
   H+ + PRPP + Quinolinate → CO2 + PPi + Nicotinate ribonucleotide  (cytosol)
   Genes: AUT26_RS12505

6. ATP:nicotinamide-nucleotide adenylyltransferase, EC 2.7.7.1, 2.7.7.18
   ATP + Nicotinate ribonucleotide ⇌ PPi + Deamido-NAD  (cytosol)
   Genes: AUT26_RS11670

7. deamido-NAD+:ammonia ligase (AMP-forming), EC 6.3.1.5, 6.3.5.1
   ATP + NH3 + Deamido-NAD → NAD + PPi + AMP + 2 H+  (cytosol)
   Genes: AUT26_RS02205

8. NADPH:NAD+ oxidoreductase (B-specific), EC 1.6.1.1, 1.6.1.2, 1.6.1.3
   NAD + NADPH ⇌ NADH + NADP  (cytosol)
   Genes: (AUT26_RS19000 and AUT26_RS19005) or AUT26_RS18995

9. ATP:NAD+ 2'-phosphotransferase, EC 2.7.1.23
   ATP + NAD ⇌ NADP + ADP + H+  (cytosol)
   Genes: AUT26_RS07250

10. L-aspartate:oxygen oxidoreductase, EC 1.4.3.16
   O2 + L-Aspartate → H2O2 + H+ + Iminoaspartate  (cytosol)
   Genes: AUT26_RS12510

11. glycerone phosphate:iminosuccinate alkyltransferase (cyclizing), EC 2.5.1.72
   Glycerone-phosphate + Iminoaspartate → 2 H2O + Phosphate + Quinolinate  (cytosol)
   Genes: AUT26_RS12515

Subsystem: Nicotinate and nicotinamide metabolism